Pathway: Oxidative phosphorylation - Acetivibrio thermocellus DSM 1313
KEGG pathway ctx00190
Organism: Acetivibrio thermocellus DSM 1313 (Prokaryotes > Bacteria > Clostridia > Acetivibrio)
Projected from a reference pathway through KEGG orthologs, so not all of it need apply to this organism.
Class: Metabolism > Energy metabolism

## Reactions
- Ubiquinone + NADH + H+ => Ubiquinol + NAD+. Ubiquinone + NADH + H+ + 4 H+ <=> Ubiquinol + NAD+ + 4 H+ (R11945, EC 7.1.1.2). Catalysed by NADH-quinone oxidoreductase subunit E: Clo1313_1793; NADH-quinone oxidoreductase subunit F: Clo1313_1792; NADH-quinone oxidoreductase subunit G: Clo1313_1791.

## Other genes on the map
- Clo1313_1677: FAD-dependent pyridine nucleotide-disulfide oxidoreductase [K03885; EC 1.6.5.9]
- Clo1313_0193: ATP synthase F1, alpha subunit [K02111; EC 7.1.2.2, 7.2.2.1]
- Clo1313_0195: ATP synthase F1, beta subunit [K02112; EC 7.1.2.2, 7.2.2.1]
- Clo1313_0194: ATP synthase F1, gamma subunit [K02115]
- Clo1313_0192: ATP synthase F1, delta subunit [K02113]
- Clo1313_0196: ATP synthase F1, epsilon subunit [K02114]
- Clo1313_0189: ATP synthase F0,
- Clo1313_0191: ATP synthase F0,
- Clo1313_0190: ATP synthase F0,

## Modules complete in this genome
- F-type ATPase, prokaryotes and chloroplasts (M00157)
- V/A-type ATPase, prokaryotes (M00159)
